One subsystem of SRR9206399.asm1 (Gibbons-Lab/2021_microbiome_course_data), a genome-scale metabolic model of an organism or community that the file does not name: 11 reactions and 5 genes.
The model file names no subsystems; reactions are grouped by the subsystem or pathway that their identifiers have in BiGG, VMH, KEGG or MetaCyc, so a group may be only a fragment of its pathway.

1. TNT nitroreductase 4 Hydroxylamino 2 6 dinitrotoluene
   H+ + 2 NADPH + 2 4 6 Trinitrotoluene => 4 Hydroxylamino 2 6 dinitrotoluene + H2O + 2 NADP+  (cytosol)
   Genes: k141_14_133 or k141_31_104

2. 2 4 6 dinitrotoluene meisenheimer dihydrideTNT derived hydroxylamines condensation
   4 Hydroxylamino 2 6 dinitrotoluene + 2 4 6 trinitrotoluene Meisenheimer dihydride complex => N N bis 3 5 dinitrotolyl amine + H2O + Nitrite  (cytosol)
   Genes: none (spontaneous)

3. N N bis 3 5 dinitrotolyl  amine extrusion pump
   N N bis 3 5 dinitrotolyl amine [cytosol] + H+ [periplasm] => N N bis 3 5 dinitrotolyl amine [extracellular space] + H+ [cytosol]
   Genes: k141_11_26 and k141_57_13 and k141_67_29

4. TNT nitroreductase 4 Hydroxylamino 2 6 dinitrotoluene
   H+ + 2 NADH + 2 4 6 Trinitrotoluene => 4 Hydroxylamino 2 6 dinitrotoluene + H2O + 2 NAD+  (cytosol)
   Genes: k141_14_133

5. TNT nitroreductase 2 Hydroxylamino 4 6 dinitrotoluene
   H+ + 2 NADPH + 2 4 6 Trinitrotoluene => 2 Hydroxylamino 4 6 dinitrotoluene + H2O + 2 NADP+  (cytosol)
   Genes: k141_14_133

6. 2 4 6 dinitrotoluene meisenheimer dihydrideTNT derived hydroxylamines condensation
   2 Hydroxylamino 4 6 dinitrotoluene + 2 4 6 trinitrotoluene Meisenheimer dihydride complex => N 2 methyl 3 5 dinitrophenyl 4 methyl 3 5 dinitroaniline + H2O + Nitrite  (cytosol)
   Genes: none (spontaneous)

7. N  2 methyl 3 5 dinitrophenyl  4 methyl 3 5 dinitroaniline extrusion pump
   N 2 methyl 3 5 dinitrophenyl 4 methyl 3 5 dinitroaniline [cytosol] + H+ [periplasm] => N 2 methyl 3 5 dinitrophenyl 4 methyl 3 5 dinitroaniline [extracellular space] + H+ [cytosol]
   Genes: k141_11_26 and k141_57_13 and k141_67_29

8. TNT nitroreductase 2 Hydroxylamino 4 6 dinitrotoluene
   H+ + 2 NADH + 2 4 6 Trinitrotoluene => 2 Hydroxylamino 4 6 dinitrotoluene + H2O + 2 NAD+  (cytosol)
   Genes: k141_14_133

9. TNT nitroreductase Meisenheimer monohydride complex forming
   H+ + NADPH + 2 2 4 6 Trinitrotoluene => NADP+ + 2 2 4 6 Trinitrotoluene Meisenheimer monohydride complex  (cytosol)

10. TNT nitroreductase Meisenheimer dihydride complex forming
   H+ + NADPH + 2 2 4 6 Trinitrotoluene Meisenheimer monohydride complex => NADP+ + 2 2 4 6 trinitrotoluene Meisenheimer dihydride complex  (cytosol)

11. 2 4 6 trinitrotoluene extrusion pump
   H+ [periplasm] + 2 4 6 Trinitrotoluene [cytosol] => H+ [cytosol] + 2 4 6 Trinitrotoluene [extracellular space]
   Genes: k141_11_26 and k141_57_13 and k141_67_29

Genes: k141_11_26, k141_57_13, k141_67_29, k141_14_133, k141_31_104

Subsystem: Xenobiotic tolerance